icosapentaenoate biosynthesis II (6-desaturase, mammals) in Roseicyclus elongatus
Subsystem of Roseibacterium-elongatum (paromita98/RECONSTRUCTION-OF-GENOME-SCALE-METABOLIC-MODEL), a genome-scale metabolic model of Roseicyclus elongatus. It holds 33 reactions and 1 gene.

reaction | equation | compartment | EC | gene rule | PMID
Butanoate:CoA ligase (AMP-forming) | ATP + CoA + Butyrate → PPi + H+ + AMP + Butyryl-CoA | cytosol | 6.2.1.3 | NZ_CP004372_1_176448_174988 | -
Palmitate:CoA ligase (AMP-forming) | ATP + CoA + Palmitate → PPi + H+ + AMP + Palmitoyl-CoA | cytosol | 6.2.1.3 | NZ_CP004372_1_176448_174988 | -
FACOAL140(ISO) | ATP + CoA + fa1 → PPi + AMP + fa1coa | cytosol | 6.2.1.3 | NZ_CP004372_1_176448_174988 | -
FACOAL150(anteiso) | ATP + CoA + fa4 → PPi + AMP + fa4coa | cytosol | 6.2.1.3 | NZ_CP004372_1_176448_174988 | -
FACOAL150(ISO) | ATP + CoA + fa3 → PPi + AMP + fa3coa | cytosol | 6.2.1.3 | NZ_CP004372_1_176448_174988 | -
FACOAL160(ISO) | ATP + CoA + fa6 → PPi + AMP + fa6coa | cytosol | 6.2.1.3 | NZ_CP004372_1_176448_174988 | -
FACOAL170(anteiso) | ATP + CoA + fa12 → PPi + AMP + fa12coa | cytosol | 6.2.1.3 | NZ_CP004372_1_176448_174988 | -
FACOAL170(ISO) | ATP + CoA + fa11 → PPi + AMP + fa11coa | cytosol | 6.2.1.3 | NZ_CP004372_1_176448_174988 | -
acyl-coenzyme A ligase | ATP + CoA + Myristic acid → PPi + H+ + AMP + Myristoyl-CoA | cytosol | 6.2.1.3 | NZ_CP004372_1_176448_174988 | -
fatty-acid-CoA ligase (decanoate transport via vectoral Co-A coupling) | ATP [cytosol] + CoA [cytosol] + H+ [extracellular space] + Decanoate [extracellular space] → PPi [cytosol] + 2 H+ [cytosol] + AMP [cytosol] + Decanoyl-CoA [cytosol] | several | 6.2.1.3 | NZ_CP004372_1_176448_174988 | -
fatty-acid-CoA ligase (dodecanoate transport via vectoral Co-A coupling) | ATP [cytosol] + CoA [cytosol] + H+ [extracellular space] + ddca [extracellular space] → PPi [cytosol] + 2 H+ [cytosol] + AMP [cytosol] + Lauroyl-CoA [cytosol] | several | 6.2.1.3 | NZ_CP004372_1_176448_174988 | -
fatty-acid-CoA ligase (tetradecanoate transport via vectoral Co-A coupling) | ATP [cytosol] + CoA [cytosol] + H+ [extracellular space] + Myristic acid [extracellular space] → PPi [cytosol] + 2 H+ [cytosol] + AMP [cytosol] + Myristoyl-CoA [cytosol] | several | 6.2.1.3 | NZ_CP004372_1_176448_174988 | -
fatty-acid-CoA ligase (tetradecenoate transport via vectoral Co-A coupling) | ATP [cytosol] + CoA [cytosol] + H+ [extracellular space] + tetradecenoate [extracellular space] → PPi [cytosol] + H+ [cytosol] + AMP [cytosol] + Tetradecenoyl-CoA [cytosol] | several | 6.2.1.3 | NZ_CP004372_1_176448_174988 | -
fatty-acid-CoA ligase (hexadecanoate transport via vectoral Co-A coupling) | ATP [cytosol] + CoA [cytosol] + H+ [extracellular space] + Palmitate [extracellular space] → PPi [cytosol] + 2 H+ [cytosol] + AMP [cytosol] + Palmitoyl-CoA [cytosol] | several | 6.2.1.3 | NZ_CP004372_1_176448_174988 | -
fatty-acid-CoA ligase (hexadecenoate transport via vectoral Co-A coupling) | ATP [cytosol] + CoA [cytosol] + H+ [extracellular space] + hexadecenoate [extracellular space] → PPi [cytosol] + H+ [cytosol] + AMP [cytosol] + Hexadecenoyl-CoA [cytosol] | several | 6.2.1.3 | NZ_CP004372_1_176448_174988 | -
fatty-acid-CoA ligase (octadecanoate transport via vectoral Co-A coupling) | ATP [cytosol] + CoA [cytosol] + H+ [extracellular space] + ocdca [extracellular space] → PPi [cytosol] + 2 H+ [cytosol] + AMP [cytosol] + strcoa [cytosol] | several | 6.2.1.3 | NZ_CP004372_1_176448_174988 | -
fatty-acid-CoA ligase (octadecenoate transport via vectoral Co-A coupling) | ATP [cytosol] + CoA [cytosol] + H+ [extracellular space] + octadecenoate [extracellular space] → PPi [cytosol] + H+ [cytosol] + AMP [cytosol] + Octadecenoyl-CoA [cytosol] | several | 6.2.1.3 | NZ_CP004372_1_176448_174988 | -
fatty-acid-CoA ligase (hexanoate transport via vectoral Co-A coupling) | ATP [cytosol] + CoA [cytosol] + H+ [extracellular space] + Hexanoate [extracellular space] → PPi [cytosol] + 2 H+ [cytosol] + AMP [cytosol] + Hexanoyl-CoA [cytosol] | several | 6.2.1.3 | NZ_CP004372_1_176448_174988 | -
fatty-acid-CoA ligase (octanoate transport via vectoral Co-A coupling) | ATP [cytosol] + CoA [cytosol] + H+ [extracellular space] + octanoate [extracellular space] → PPi [cytosol] + 2 H+ [cytosol] + AMP [cytosol] + Octanoyl-CoA [cytosol] | several | 6.2.1.3 | NZ_CP004372_1_176448_174988 | -
octanoyl-CoA ligase | ATP + CoA + octanoate → PPi + H+ + AMP + Octanoyl-CoA | cytosol | 6.2.1.3 | NZ_CP004372_1_176448_174988 | -
fatty-acid--CoA ligase (octadecynoate) | ATP + CoA + octadecynoate → PPi + AMP + Octadecynoyl-CoA | cytosol | 6.2.1.3 | NZ_CP004372_1_176448_174988 | -
acyl-coenzyme A ligase | ATP + CoA + ocdca → PPi + H+ + AMP + strcoa | cytosol | 6.2.1.3 | NZ_CP004372_1_176448_174988 | -
acyl-coenzyme A ligase | ATP + CoA + ddca → PPi + H+ + AMP + Lauroyl-CoA | cytosol | 6.2.1.3 | NZ_CP004372_1_176448_174988 | -
fatty-acid--CoA ligase (decanoate), peroxisomal | ATP + CoA + Decanoate → PPi + H+ + AMP + Decanoyl-CoA | cytosol | 6.2.1.3 | NZ_CP004372_1_176448_174988 | -
fatty-acid--CoA ligase (Iso-C16:1) | ATP + CoA + Fatty acid (Iso-C16:1) ⇌ PPi + H+ + AMP + Iso-C16:1 CoA | cytosol | 6.2.1.3 | NZ_CP004372_1_176448_174988 | -
fatty-acid--CoA ligase (anteiso-C17:1) | ATP + CoA + Fatty acid (Anteiso-C17:1) ⇌ PPi + H+ + AMP + Anteiso-C17:1 CoA | cytosol | 6.2.1.3 | NZ_CP004372_1_176448_174988 | -
fatty-acid--CoA ligase (Iso-C17:1) | ATP + CoA + Fatty acid (Iso-C17:1) ⇌ PPi + H+ + AMP + Iso-C17:1 CoA | cytosol | 6.2.1.3 | NZ_CP004372_1_176448_174988 | -
fatty-acid--CoA ligase (Iso-C14:0) | ATP + CoA + fa1 → PPi + AMP + Iso-C14:0 CoA | cytosol | 6.2.1.3 | NZ_CP004372_1_176448_174988 | -
fatty-acid--CoA ligase (anteiso-C15:0) | ATP + CoA + fa4 → PPi + AMP + Anteiso-C15:0 CoA | cytosol | 6.2.1.3 | NZ_CP004372_1_176448_174988 | -
fatty-acid--CoA ligase (Iso-C15:0) | ATP + CoA + fa3 → PPi + AMP + Iso-C15:0 CoA | cytosol | 6.2.1.3 | NZ_CP004372_1_176448_174988 | -
fatty-acid--CoA ligase (Iso-C16:0) | ATP + CoA + fa6 → PPi + AMP + Iso-C16:0 CoA | cytosol | 6.2.1.3 | NZ_CP004372_1_176448_174988 | -
fatty-acid--CoA ligase (Iso-C17:0) | ATP + CoA + fa11 → PPi + AMP + Iso-C17:0 CoA | cytosol | 6.2.1.3 | NZ_CP004372_1_176448_174988 | -
acyl coa transferase (c18:1(c9)) | ATP + CoA + Oleate → PPi + H+ + AMP + cis-octadec-9-enoyl-coa | cytosol | 6.2.1.3 | NZ_CP004372_1_176448_174988 | -